Photosynthesis - Bradyrhizobium sp. BWC-3-1
KEGG pathway brah00195
Organism: Bradyrhizobium sp. BWC-3-1
Derived from the reference map by orthology, which does not show that the pathway is active here.
Only part of this genome's gene assignments is listed here.
Class: Metabolism > Energy metabolism

## Genes
atpA (RX329_01960): F-type H+/Na+-transporting ATPase subunit alpha [K02111; EC 7.1.2.2, 7.2.2.1]
atpD (RX329_01970): F-type H+/Na+-transporting ATPase subunit beta [K02112; EC 7.1.2.2, 7.2.2.1]

## Modules complete in this genome
F-type ATPase, prokaryotes and chloroplasts (M00157)
